Pathway: Arginine biosynthesis - Streptococcus pneumoniae D39 (virulent serotype 2)
KEGG pathway spd00220
Organism: Streptococcus pneumoniae D39 (virulent serotype 2) (Prokaryotes > Bacteria > Bacilli > Streptococcus)
Derived from the reference map by orthology, which does not show that the pathway is active here.
Class: Metabolism > Amino acid metabolism

[Arginine biosynthesis, ornithine => arginine (module M00844, complete in this genome)]
1. Carbamoyl phosphate + L-Ornithine => L-Citrulline. Carbamoyl phosphate + L-Ornithine <=> Orthophosphate + L-Citrulline (R01398, EC 2.1.3.3). Catalysed by ornithine carbamoyltransferase: argF (SPD_1976).
2. L-Citrulline + L-Aspartate => N-(L-Arginino)succinate. ATP + L-Citrulline + L-Aspartate <=> AMP + Diphosphate + N-(L-Arginino)succinate (R01954, EC 6.3.4.5). Catalysed by argininosuccinate synthase: argG (SPD_0110).
3. N-(L-Arginino)succinate => L-Arginine + Fumarate. N-(L-Arginino)succinate <=> Fumarate + L-Arginine (R01086, EC 4.3.2.1). Catalysed by argininosuccinate lyase: argH (SPD_0111).

[Ornithine-ammonia cycle (module M00978, partly present)]
1. Ammonia => L-Glutamine. ATP + L-Glutamate + Ammonia <=> ADP + Orthophosphate + L-Glutamine (R00253, EC 6.3.1.2). Catalysed by glutamine synthetase: glnA (SPD_0448).
2. L-Glutamine => Carbamoyl phosphate. 2 ATP + L-Glutamine + HCO3- + H2O <=> 2 ADP + Orthophosphate + L-Glutamate + Carbamoyl phosphate (R00575, EC 6.3.5.5). Catalysed by carbamoyl-phosphate synthase large subunit: carB (SPD_1131); carbamoyl-phosphate synthase small subunit: carA (SPD_1132).
3. Carbamoyl phosphate => L-Citrulline. Reaction R01398 (argF), as in step 1 of module M00844.
4. L-Citrulline => N-(L-Arginino)succinate. Reaction R01954 (argG), as in step 2 of module M00844.
5. N-(L-Arginino)succinate => L-Arginine. Reaction R01086 (argH), as in step 3 of module M00844.
6. L-Arginine => CO2 + Ammonia. Reaction R13308. No gene is listed for this step.

[Further reactions]
* Ammonia <=> Carbamoyl phosphate. ATP + Ammonia + HCO3- <=> ADP + Carbamoyl phosphate + H2O (R00150, EC 2.7.2.2). Catalysed by carbamate kinase: arcC (SPD_1977).
* L-Glutamate <=> Ammonia. L-Glutamate + NADP+ + H2O <=> 2-Oxoglutarate + Ammonia + NADPH + H+ (R00248, EC 1.4.1.4). Catalysed by glutamate dehydrogenase (NADP+): gdhA (SPD_1158).
* L-Glutamine => Ammonia. L-Glutamine + H2O <=> L-Glutamate + Ammonia (R00256, EC 6.3.5.5). Catalysed by carbamoyl-phosphate synthase large subunit: carB; carbamoyl-phosphate synthase small subunit: carA.
* 2-Oxoglutarate => L-Glutamate. L-Alanine + 2-Oxoglutarate <=> Pyruvate + L-Glutamate (R00258, EC 2.6.1.2). Catalysed by alanine-synthesizing transaminase: SPD_1791.

[Modules complete in this genome]
* Arginine biosynthesis, ornithine => arginine (M00844)
